Phenylalanine metabolism in Lactiplantibacillus plantarum
Subsystem of Lactobacillus plantarum strain SRCM102022 (Tjmoutinho/Lactobacillus), a genome-scale metabolic model of Lactiplantibacillus plantarum. It holds 3 reactions and 4 genes.
The model file names no subsystems; reactions are grouped by the subsystem or pathway that their identifiers have in BiGG, VMH, KEGG or MetaCyc, so a group may be only a fragment of its pathway.

- H2O + H+ + 2-Phenylacetamide <=> NH3 + PACT in the cytosol. 2-phenylacetamide amidohydrolase (EC 3.5.1.4), encoded by 1590_._481_._peg_._374.
- NAD + CoA + Acetaldehyde <=> NADH + Acetyl-CoA + H+ in the cytosol. acetaldehyde:NAD+ oxidoreductase (CoA-acetylating) (EC 1.2.1.10), encoded by 1590_._481_._peg_._293 or 1590_._481_._peg_._3130.
- 2-Oxoglutarate + L-Phenylalanine <=> L-Glutamate + Phenylpyruvate in the cytosol. L-Phenylalanine:2-oxoglutarate aminotransferase (EC 2.6.1.1, 2.6.1.5, 2.6.1.57), encoded by 1590_._481_._peg_._2211.

Genes: 1590_._481_._peg_._374, 1590_._481_._peg_._293, 1590_._481_._peg_._3130, 1590_._481_._peg_._2211